One subsystem of 246787.511 (emmamglass/ProbioticsAndWomensHealth), a genome-scale metabolic model of Bacteroides cellulosilyticus: 16 reactions and 20 genes.
The model file names no subsystems; reactions are grouped by the subsystem or pathway that their identifiers have in BiGG, VMH, KEGG or MetaCyc, so a group may be only a fragment of its pathway.
Gene identifiers with a prefix, such as bcel:BcellWH2_02851, appear to be sequence matches in KEGG and can belong to other species.

reaction | equation | compartment | EC | gene rule | PMID
L-Aspartate Oxidase | O2 + L-Aspartate → H2O2 + Iminoaspartate | cytosol | 1.4.3.16 | bcel:BcellWH2_02851 | -
L-aspartate:NADP+ oxidoreductase (deaminating) | NADP + L-Aspartate ⇌ NADPH + H+ + Iminoaspartate | cytosol | 1.4.1.21 | bcel:BcellWH2_00602 | -
L-aspartate:NAD+ oxidoreductase (deaminating) | NAD + L-Aspartate ⇌ NADH + H+ + Iminoaspartate | cytosol | 1.4.1.21 | bcel:BcellWH2_00602 | -
Quinolinate Synthase | Glycerone-phosphate + Iminoaspartate → 2 H2O + Phosphate + H+ + Quinolinate | cytosol | 2.5.1.72 | bcel:BcellWH2_02801 or saga:M5M_19155 | -
NAD diphosphatase | H2O + NAD → AMP + 2 H+ + Nicotinamide ribonucleotide | cytosol | 3.6.1.22, 3.6.1.9 | pmuc:ING2E5A_2393 or bcel:BcellWH2_05138 | -
Nicotinamide ribonucleotide phosphohydrolase | Nicotinamide ribonucleotide + H2O ⇌ N-Ribosylnicotinamide + Phosphate | cytosol | 3.1.3.5 | dun:FDZ78_08885 or afs:AFR_42125 or bcel:BcellWH2_02041 or bcel:BcellWH2_03932 or bcel:BcellWH2_03712 or ego:BBD34_12355 | -
N-Ribosylnicotinamide:orthophosphate ribosyltransferase | Phosphate + N-Ribosylnicotinamide ⇌ Nicotinamide + H+ + Ribose 1-phosphate | cytosol | 2.4.2.1 | bcel:BcellWH2_01482 | -
Nicotinate D-ribonucleoside:orthophosphate ribosyltransferase | Nicotinate D-ribonucleoside + Phosphate ⇌ H+ + Niacin + Ribose 1-phosphate | cytosol | 2.4.2.1 | bcel:BcellWH2_01482 | -
Atp:Nicotinamide-Nucleotide Adenylyltransferase, Nucleus | ATP + Nicotinamide ribonucleotide ⇌ NAD + PPi | cytosol | 2.7.7.1, 2.7.7.18 | bba:Bd3846 or bcel:BcellWH2_01390 | -
Nicotinamide-D-ribonucleotide amidohydrolase | H2O + Nicotinamide ribonucleotide ⇌ NH3 + Nicotinate ribonucleotide | cytosol | 3.5.1.42 | bcel:BcellWH2_05334 | -
Nicotinate D-ribonucleotide phosphohydrolase | Nicotinate ribonucleotide + H2O → Nicotinate D-ribonucleoside + Phosphate | cytosol | 3.1.3.5 | dun:FDZ78_08885 or afs:AFR_42125 or bcel:BcellWH2_02041 or bcel:BcellWH2_03932 or bcel:BcellWH2_03712 or ego:BBD34_12355 | -
Atp:Nicotinamide-Nucleotide Adenylyltransferase, Nucleus | ATP + Nicotinate ribonucleotide → Deamido-NAD + PPi | cytosol | 2.7.7.1, 2.7.7.18 | bba:Bd3846 or bcel:BcellWH2_01390 | -
Deamino-NAD+ nucleotidohydrolase | H2O + Deamido-NAD ⇌ AMP + 2 H+ + Nicotinate ribonucleotide | cytosol | 3.6.1.22, 3.6.1.9 | pmuc:ING2E5A_2393 or bcel:BcellWH2_05138 | -
Nad(+) Synthase (Glutamine-Hydrolysing) | H2O + ATP + L-Glutamine + Deamido-NAD → NAD + PPi + AMP + L-Glutamate + 2 H+ | cytosol | 6.3.5.1 | bcel:BcellWH2_00948 | -
Rxnbwi-19.X | ATP + NAD ⇌ NADP + ADP + H+ | cytosol | 2.7.1.23 | bcel:BcellWH2_01771 or afs:AFR_33235 | -
Nad(P)(+) Transhydrogenase (B-Specific) | NAD + NADPH ⇌ NADH + NADP | cytosol | 1.6.1.1, 1.6.1.2, 1.6.1.3 | mhad:B586_14590 | -

Genes: bcel:BcellWH2_02851, dun:FDZ78_08885, afs:AFR_42125, bcel:BcellWH2_02041, bcel:BcellWH2_03932, bcel:BcellWH2_03712, ego:BBD34_12355, bba:Bd3846, bcel:BcellWH2_01390, pmuc:ING2E5A_2393, bcel:BcellWH2_05138, bcel:BcellWH2_05334, bcel:BcellWH2_01771, afs:AFR_33235, bcel:BcellWH2_00602, mhad:B586_14590, bcel:BcellWH2_00948, bcel:BcellWH2_02801, saga:M5M_19155, bcel:BcellWH2_01482

Subsystem: Nicotinate and nicotinamide metabolism